# Inositol phosphate metabolism - Buchnera aphidicola W106 (Myzus persicae)
KEGG pathway bapw00562
Organism: Buchnera aphidicola W106 (Myzus persicae) (Prokaryotes > Bacteria > Enterobacteria > Buchnera)
Derived from the reference map by orthology, which does not show that the pathway is active here.
Class: Metabolism > Carbohydrate metabolism

Reactions
1D-myo-Inositol 3-phosphate => myo-Inositol. 1D-myo-Inositol 3-phosphate + H2O <=> myo-Inositol + Orthophosphate (R01187, EC 3.1.3.25). Catalysed by myo-inositol-1(or 4)-monophosphatase: suhb (BUMPW106_CDS00312).
Inositol 1-phosphate => myo-Inositol. Inositol 1-phosphate + H2O <=> myo-Inositol + Orthophosphate (R01185, EC 3.1.3.25). Catalysed by myo-inositol-1(or 4)-monophosphatase: suhb.
Glycerone phosphate => D-Glyceraldehyde 3-phosphate. D-Glyceraldehyde 3-phosphate <=> Glycerone phosphate (R01015, EC 5.3.1.1). Catalysed by triosephosphate isomerase (TIM): tpia (BUMPW106_CDS00289).
myo-Inositol 4-phosphate => myo-Inositol. myo-Inositol 4-phosphate + H2O <=> myo-Inositol + Orthophosphate (R01186, EC 3.1.3.25). Catalysed by myo-inositol-1(or 4)-monophosphatase: suhb.
